Valine, leucine and isoleucine degradation in an organism or community that the file does not name
Subsystem of 1496.5984.PATRIC.KEGGprot.bhi (csbl/cdifficile_diet_interactions), a genome-scale metabolic model of an organism or community that the file does not name. It holds 6 reactions and 3 genes.
The model file names no subsystems; reactions are grouped by the subsystem or pathway that their identifiers have in BiGG, VMH, KEGG or MetaCyc, so a group may be only a fragment of its pathway.
Identifiers like psyt:DSAG12_01122 are KEGG genes, often of other species, which seem to stand in for this genome's matching genes.

1. Isovaleryl-Coa Dehydrogenase, EC 1.3.8.4, 1.3.99.10, 1.3.99.3
   Isovaleryl-CoA + FAD <=> Dimethylacryloyl-CoA + FADH2  (cytosol)
   Genes: psyt:DSAG12_01122

2. (S)-Methylmalonate semialdehyde:NAD+ oxidoreductase, EC 1.2.1.3
   3-Oxo-2-methylpropanoate + H2O + NAD <=> Methylmalonate + NADH + 2 H+  (cytosol)
   Genes: cdf:CD630_22060

3. 3-methyl-2-oxobutanoate dehydrogenase, 4-Methyl-2-oxopentanoate transforming, EC 1.2.4.4
   4MOP + TPP + H+ <=> 3-Methyl-1-hydroxybutyl-TPP + CO2  (cytosol)
   Genes: vbs:EGM51_15505

4. 3-methyl-2-oxobutanoate dehydrogenase, 3-Methyl-2-oxopentanoate transforming, EC 1.2.4.4
   3MOP + TPP + H+ <=> 2-Methyl-1-hydroxybutyl-TPP + CO2  (cytosol)
   Genes: vbs:EGM51_15505

5. 3-methyl-2-oxobutanoate dehydrogenase, 2-Methyl-1-hydroxypropyl-ThPP transforming, EC 1.2.4.4
   2-Methyl-1-hydroxypropyl-TPP + Lipoamide <=> TPP + S-(2-Methylpropionyl)-dihydrolipoamide  (cytosol)
   Genes: vbs:EGM51_15505

6. 3-methyl-2-oxobutanoate dehydrogenase, EC 1.2.4.4
   TPP + H+ + 3-Methyl-2-oxobutanoate <=> CO2 + 2-Methyl-1-hydroxypropyl-TPP  (cytosol)
   Genes: vbs:EGM51_15505